AGORA2 Shigella dysenteriae 155 74: ROS detoxification
Organism: Shigella dysenteriae 155 74
3 reactions and 6 genes.

1. Superoxide Dismutase (SPODM), EC 1.15.1.1
   2 H+ + 2 superoxide => Hydrogen peroxide + O2  (cytosol)
   Genes: SD15574_RS03800 or SD15574_RS14840 or SD15574_RS14875

2. hydrogen peroxide reductase (thioredoxin) (THIORDXi), EC 1.11.1.7
   Hydrogen peroxide + Reduced thioredoxin => 2 H2O + Oxidized thioredoxin  (cytosol)
   Genes: SD15574_RS03205

3. Hydrogen-Peroxide:Hydrogen-Peroxide Oxidoreductase Ec:1.11.1.6 (r0010)
   2 Hydrogen peroxide => 2 H2O + O2  (cytosol)
   Genes: SD15574_RS05885 or SD15574_RS04090